phospholipid biosynthesis CL(17:0cycw7c/16:0/17:0cycw7c/19:0cycv8c) (PW001689)

Organism: Escherichia coli K-12 MG1655
Source: ECMDB

Reactions of these enzymes among the pathway's metabolites:
1. Dihydroxyacetone phosphate + Hydrogen Ion + NADPH => NADP + Glycerol 3-phosphate; enzyme: Glycerol-3-phosphate dehydrogenase [NAD(P)+] (gpsA)
2. DG(19:1(9Z)/18:1(9Z)/0:0) + Hydrogen Ion + Cytidine triphosphate => Pyrophosphate + CDP-DG(19:1(9Z)/18:1(9Z)); enzyme: Phosphatidate cytidylyltransferase (cdsA)
3. CDP-DG(19:1(9Z)/18:1(9Z)) + Glycerol 3-phosphate => PGP(16:0/16:0) + Cytidine monophosphate + Hydrogen Ion; enzyme: CDP-diacylglycerol--glycerol-3-phosphate 3-phosphatidyltransferase (pgsA)
4. CDP-DG(19:1(9Z)/18:1(9Z)) + L-Serine => PS(17:0/16:0) + Cytidine monophosphate + Hydrogen Ion; enzyme: CDP-diacylglycerol--serine O-phosphatidyltransferase (pssA)

Proteins:
1-acyl-sn-glycerol-3-phosphate acyltransferase (plsC, b3018, P26647); Acyl carrier protein (acpP, b1094, P0A6A8); CDP-diacylglycerol--glycerol-3-phosphate 3-phosphatidyltransferase (pgsA, b1912, P0ABF8); CDP-diacylglycerol--serine O-phosphatidyltransferase (pssA, b2585, P23830); Cardiolipin synthase C (clsC, b1046, P75919); Glycerol-3-phosphate acyltransferase (plsB, b4041, P0A7A7); Glycerol-3-phosphate dehydrogenase [NAD(P)+] (gpsA, b3608, P0A6S7); Phosphatidate cytidylyltransferase (cdsA, b0175, P0ABG1); Phosphatidylglycerophosphatase A (pgpA, b0418, P18200); Phosphatidylglycerophosphatase B (pgpB, b1278, P0A924); Phosphatidylserine decarboxylase proenzyme (psd, b4160, P0A8K1)

Metabolites:
CDP-DG(19:1(9Z)/18:1(9Z)); CL(17:0cycw7c/16:0/17:0cycw7c/19:0cycv8c); Carbon dioxide; Coenzyme A; Cytidine monophosphate; Cytidine triphosphate; DG(19:1(9Z)/18:1(9Z)/0:0); Dihydroxyacetone phosphate; Ethanolamine; Glycerol 3-phosphate; Hydrogen ion; L-Serine; LPA(18:1(9Z)/0:0); NADP; NADPH; Octadecenoyl-CoA (N-C18:1CoA); PE(17:0cycw7c/17:0cycw7c); PG(16:0/19:0cycw8c); PGP(16:0/16:0); PGP(16:0/18:1(11Z)); PS(17:0/16:0); PS(17:0/17:0); Phosphate; Pyrophosphate; Stearoyl-CoA; Water